Pathway: Biosynthesis of secondary metabolites - Arabidopsis thaliana (thale cress) (part 6 of 6)
KEGG pathway ath01110
Organism: Arabidopsis thaliana (thale cress) (Eukaryotes > Plants > Eudicots > Mustard family)

Further reactions
- Sulfate <=> Adenylyl sulfate. ATP + Sulfate <=> Diphosphate + Adenylyl sulfate (R00529, EC 2.7.7.4). Catalysed by 3'-phosphoadenosine 5'-phosphosulfate synthase: APS2 (AT1G19920), APS1 (AT3G22890), APS3 (AT4G14680), APS4 (AT5G43780).
- L-Asparagine <=> L-Aspartate. ATP + L-Aspartate + L-Glutamine + H2O <=> AMP + Diphosphate + L-Asparagine + L-Glutamate (R00578, EC 6.3.5.4). Catalysed by asparagine synthase (glutamine-hydrolysing): ASN1 (AT3G47340), ASN3 (AT5G10240), ASN2 (AT5G65010).
- N-Acetylornithine <=> L-Ornithine. N-Acetylornithine + H2O <=> Acetate + L-Ornithine (R00669, EC 3.5.1.14, 3.5.1.16). Catalysed by acetylornithine deacetylase: AT4G17830; aminoacylase: AT1G44180, AT1G44820, AQI (AT4G38220).
- (S)-Lactate <=> Pyruvate. (S)-Lactate + NAD+ <=> Pyruvate + NADH + H+ (R00703, EC 1.1.1.27). Catalysed by L-lactate dehydrogenase: AT4G17260.
- Ethanol <=> Acetaldehyde. Ethanol + NADP+ <=> Acetaldehyde + NADPH + H+ (R00746, EC 1.1.1.2). Catalysed by alcohol dehydrogenase (NADP+): AKR4C10 (AT2G37790), AT5G01670.
- Ethanol <=> Acetaldehyde. Ethanol + NAD+ <=> Acetaldehyde + NADH + H+ (R00754, EC 1.1.1.1). Catalysed by alcohol dehydrogenase: AT1G32780, AT1G64710, AT5G24760; S-(hydroxymethyl)glutathione dehydrogenase / alcohol dehydrogenase: AT1G22430, AT1G22440, AT4G22110, AT5G42250, HOT5 (AT5G43940); alcohol dehydrogenase class-P: AT1G32780, AT1G64710, ADH1, AT5G24760.
- 5-Phosphoribosylamine <=> 5-Phospho-alpha-D-ribose 1-diphosphate. 5-Phosphoribosylamine + Diphosphate + L-Glutamate <=> L-Glutamine + 5-Phospho-alpha-D-ribose 1-diphosphate + H2O (R01072, EC 2.4.2.14). Catalysed by amidophosphoribosyltransferase: ASE1 (AT2G16570), ASE2 (AT4G34740), ASE3 (AT4G38880).
- L-Leucine <=> 4-Methyl-2-oxopentanoate. L-Leucine + 2-Oxoglutarate <=> 4-Methyl-2-oxopentanoate + L-Glutamate (R01090, EC 2.6.1.42). Catalysed by branched-chain amino acid aminotransferase: BCAT-1, BCAT-2, BCAT7, AT1G50110, BCAT3, ATBCAT-5.
- Butanoyl-CoA <=> Crotonoyl-CoA. Butanoyl-CoA + FAD <=> FADH2 + Crotonoyl-CoA (R01175, EC 1.3.3.6, 1.3.8.7). Catalysed by acyl-CoA oxidase: ACX3, ACX6, ACX5, AT3G06690, ACX4, ACX1, ACX2; acyl-CoA dehydrogenase: IBR3 (AT3G06810).
- L-Asparagine <=> 3-Cyano-L-alanine. L-Asparagine <=> 3-Cyano-L-alanine + H2O (R01267, EC 3.5.5.4, 4.2.1.65). Catalysed by beta-cyano-L-alanine hydratase/nitrilase: NIT4.
- alpha-D-Glucose <=> beta-D-Glucose (R01602, EC 5.1.3.3). Catalysed by aldose 1-epimerase: AT3G01260, AT3G17940, AT3G47800, AT5G15140.
- beta-D-Glucose <=> beta-D-Glucose 6-phosphate. ATP + beta-D-Glucose <=> ADP + beta-D-Glucose 6-phosphate (R01600, EC 2.7.1.1). Catalysed by hexokinase: HXK3, HKL1, HXK2, ATHXK4, HXK1, HKL3.
- alpha-D-Glucose <=> alpha-D-Glucose 6-phosphate. ATP + alpha-D-Glucose <=> ADP + alpha-D-Glucose 6-phosphate (R01786, EC 2.7.1.1). Catalysed by hexokinase: HXK3, HKL1, HXK2, ATHXK4, HXK1, HKL3.
- (S)-3-Hydroxybutanoyl-CoA <=> Acetoacetyl-CoA. (S)-3-Hydroxybutanoyl-CoA + NAD+ <=> Acetoacetyl-CoA + NADH + H+ (R01975, EC 1.1.1.35). Catalysed by enoyl-CoA hydratase/3-hydroxyacyl-CoA dehydrogenase: MFP2, AIM1.
- 2-Hexaprenyl-3-methyl-5-hydroxy-6-methoxy-1,4-benzoquinone <=> Ubiquinone-6. 2-Hexaprenyl-3-methyl-5-hydroxy-6-methoxy-1,4-benzoquinone + S-Adenosyl-L-methionine <=> Ubiquinone-6 + S-Adenosyl-L-homocysteine (R02175, EC 2.1.1.64). Catalysed by polyprenyldihydroxybenzoate methyltransferase / 3-demethylubiquinol 3-O-methyltransferase: COQ3.
- N-Acetylornithine <=> N-Acetyl-L-glutamate 5-semialdehyde. N-Acetylornithine + 2-Oxoglutarate <=> N-Acetyl-L-glutamate 5-semialdehyde + L-Glutamate (R02283, EC 2.6.1.11). Catalysed by acetylornithine aminotransferase: WIN1 (AT1G80600).
- Cinnamaldehyde <=> Cinnamoyl-CoA. Cinnamaldehyde + CoA + NADP+ <=> Cinnamoyl-CoA + NADPH + H+ (R02506, EC 1.2.1.44). Catalysed by cinnamoyl-CoA reductase: CCR1, AT1G51410, CCR2, AT5G19440.
- (+)-Neomenthol <=> (-)-Menthone. (+)-Neomenthol + NADP+ <=> (-)-Menthone + NADPH + H+ (R02548, EC 1.1.1.208). Catalysed by (+)-neomenthol dehydrogenase: SDR2 (AT2G24190), SDR1 (AT3G61220).
- Prunasin <=> Mandelonitrile. Prunasin + H2O <=> Mandelonitrile + D-Glucose (R02558, EC 3.2.1.21). Catalysed by beta-glucosidase: BGLU11, BGLU40, BGLU1, BGLU4, BGLU5, BGLU6, BGLU21, BGLU22, ATA27, BGLU14, BGLU33, BGLU15, BGLU28, BGLU29, BGLU17, PEN2, BGLU25, PYK10, BGLU19, AT3G47050, BGLU27, BGLU16, DIN2, BGLU7, BGLU8, BGLU3, BGLU9, BGLU10, BGLU2, BGLU31, BGLU32, BGLU24, BGLU42, BGLU12, BGLU13, BGLU41; beta-glucosidase: AT3G47000, AT3G47010, AT3G47040, AT5G04885, AT5G20940, AT5G20950; beta-glucosidase: BGLU45, BGLU46, BGLU43, BGLU44, BGLU47.
- Long-chain acyl-CoA <=> Long-chain fatty acid. Long-chain acyl-CoA + H2O <=> Long-chain fatty acid + CoA (R09450, EC 3.1.2.2). Catalysed by acyl-coenzyme A thioesterase 1/2/4: AT1G01710, AT4G00520.
- Long-chain acyl-CoA <=> Wax ester (R09474, EC 2.3.1.20). Catalysed by wax-ester synthase / diacylglycerol O-acyltransferase: AT1G72110, AT2G38995, AT3G49190, AT3G49200, AT3G49210, AT5G12420, AT5G16350, AT5G22490, WSD1 (AT5G37300), AT5G53380, FOP1 (AT5G53390); diacylglycerol/phytol O-acyltransferase: PES1, AT3G02030, AT3G26820, PES2, AT5G41120, AT5G41130.
- Long-chain acyl-CoA <=> Long-chain alcohol. Long-chain acyl-CoA + 2 NADPH + 2 H+ <=> Long-chain alcohol + 2 NADP+ + CoA (R10104, EC 1.2.1.84). Catalysed by alcohol-forming fatty acyl-CoA reductase: MS2 (AT3G11980), FAR4 (AT3G44540), FAR5 (AT3G44550), FAR8 (AT3G44560), FAR6 (AT3G56700), CER4 (AT4G33790), FAR7 (AT5G22420), FAR1 (AT5G22500).
- Long-chain alcohol <=> Wax ester. Long-chain acyl-CoA + Long-chain alcohol <=> CoA + Wax ester (R13459, EC 2.3.1.75). Catalysed by wax-ester synthase / diacylglycerol O-acyltransferase: AT1G72110, AT2G38995, AT3G49190, AT3G49200, AT3G49210, AT5G12420, AT5G16350, AT5G22490, WSD1, AT5G53380, FOP1; long-chain-alcohol O-fatty-acyltransferase: AT1G34490, AT1G34500, AT1G34520, AT5G51420, AT5G55320, AT5G55330, AT5G55340, AT5G55350, AT5G55360, AT5G55370, AT5G55380.
- Tropine <=> Tropinone. Tropine + NADP+ <=> Tropinone + NADPH + H+ (R02832, EC 1.1.1.206). Catalysed by tropinone reductase I: AT1G07440, AT1G07450, AT2G29150, AT2G29260, AT2G29290, AT2G29300, AT2G29310, AT2G29320, TRI (AT2G29330), AT2G29340, SAG13 (AT2G29350), AT2G29360, AT2G29370, AT2G30670, AT5G06060.
- Prunasin <=> Amygdalin. Prunasin + D-Glucose <=> Amygdalin + H2O (R02985, EC 3.2.1.21). Catalysed by beta-glucosidase: BGLU11, BGLU40, BGLU1, BGLU4, BGLU5, BGLU6, BGLU21, BGLU22, ATA27, BGLU14, BGLU33, BGLU15, BGLU28, BGLU29, BGLU17, PEN2, BGLU25, PYK10, BGLU19, AT3G47050, BGLU27, BGLU16, DIN2, BGLU7, BGLU8, BGLU3, BGLU9, BGLU10, BGLU2, BGLU31, BGLU32, BGLU24, BGLU42, BGLU12, BGLU13, BGLU41; beta-glucosidase: AT3G47000, AT3G47010, AT3G47040, AT5G04885, AT5G20940, AT5G20950; beta-glucosidase: BGLU45, BGLU46, BGLU43, BGLU44, BGLU47.
- (S)-3-Hydroxybutanoyl-CoA <=> Crotonoyl-CoA. (S)-3-Hydroxybutanoyl-CoA <=> Crotonoyl-CoA + H2O (R03026, EC 4.2.1.17). Catalysed by enoyl-CoA hydratase: ECHIA (AT4G16210); enoyl-CoA hydratase/3-hydroxyacyl-CoA dehydrogenase: MFP2, AIM1.
- Sinapine <=> 1-O-Sinapoyl-beta-D-glucose. D-Glucose + Sinapine <=> 1-O-Sinapoyl-beta-D-glucose + Choline (R03075, EC 2.3.1.91). Catalysed by serine carboxypeptidase-like 19: SCPL19 (AT5G09640).
- (S)-2-Methylbutanoyl-CoA <=> 2-Methylbut-2-enoyl-CoA. (S)-2-Methylbutanoyl-CoA + Acceptor <=> 2-Methylbut-2-enoyl-CoA + Reduced acceptor (R03172, EC 1.3.8.7). Catalysed by acyl-CoA dehydrogenase: IBR3.
- Links (S)-2-Methylbutanoyl-CoA and CoA. (S)-2-Methylbutanoyl-CoA + Enzyme N6-(dihydrolipoyl)lysine <=> CoA + [Dihydrolipoyllysine-residue (2-methylpropanoyl)transferase] S-(2-methylbutanoyl)dihydrolipoyllysine (R03174, EC 2.3.1.168). Catalysed by 2-oxoisovalerate dehydrogenase E2 component (dihydrolipoyl transacylase): BCE2 (AT3G06850).
- Lathosterol <=> 5alpha-Cholest-8-en-3beta-ol (R03353, EC 5.3.3.5). Catalysed by cholestenol Delta-isomerase: HYD1.
- (3Z)-Phytochromobilin <=> Biliverdin. (3Z)-Phytochromobilin + 2 Oxidized ferredoxin <=> Biliverdin + 2 Reduced ferredoxin (R03678, EC 1.3.7.4). Catalysed by phytochromobilin:ferredoxin oxidoreductase: HY2 (AT3G09150).
- 5-Phosphoribosylamine <=> 5'-Phosphoribosylglycinamide. ATP + 5-Phosphoribosylamine + Glycine <=> ADP + Orthophosphate + 5'-Phosphoribosylglycinamide (R04144, EC 6.3.4.13). Catalysed by phosphoribosylamine---glycine ligase: PUR2 (AT1G09830).
- 5'-Phosphoribosylglycinamide <=> 5'-Phosphoribosyl-N-formylglycinamide. 10-Formyltetrahydrofolate + 5'-Phosphoribosylglycinamide <=> Tetrahydrofolate + 5'-Phosphoribosyl-N-formylglycinamide (R04325, EC 2.1.2.2). Catalysed by phosphoribosylglycinamide formyltransferase: AT1G31220.
- 5'-Phosphoribosyl-N-formylglycinamide <=> 2-(Formamido)-N1-(5'-phosphoribosyl)acetamidine. ATP + 5'-Phosphoribosyl-N-formylglycinamide + L-Glutamine + H2O <=> ADP + Orthophosphate + 2-(Formamido)-N1-(5'-phosphoribosyl)acetamidine + L-Glutamate (R04463, EC 6.3.5.3). Catalysed by phosphoribosylformylglycinamidine synthase: PUR4 (AT1G74260).
- 2-(Formamido)-N1-(5'-phosphoribosyl)acetamidine <=> Aminoimidazole ribotide. ATP + 2-(Formamido)-N1-(5'-phosphoribosyl)acetamidine <=> ADP + Orthophosphate + Aminoimidazole ribotide (R04208, EC 6.3.3.1). Catalysed by phosphoribosylformylglycinamidine cyclo-ligase: PUR5 (AT3G55010).
- 1-(5-Phospho-D-ribosyl)-5-amino-4-imidazolecarboxylate <=> Aminoimidazole ribotide. 1-(5-Phospho-D-ribosyl)-5-amino-4-imidazolecarboxylate <=> Aminoimidazole ribotide + CO2 (R04209, EC 4.1.1.21). Catalysed by phosphoribosylaminoimidazole carboxylase: AT2G37690.
- 1-(5-Phospho-D-ribosyl)-5-amino-4-imidazolecarboxylate <=> 1-(5'-Phosphoribosyl)-5-amino-4-(N-succinocarboxamide)-imidazole. ATP + 1-(5-Phospho-D-ribosyl)-5-amino-4-imidazolecarboxylate + L-Aspartate <=> ADP + Orthophosphate + 1-(5'-Phosphoribosyl)-5-amino-4-(N-succinocarboxamide)-imidazole (R04591, EC 6.3.2.6). Catalysed by phosphoribosylaminoimidazole-succinocarboxamide synthase: PUR7 (AT3G21110).
- 1-(5'-Phosphoribosyl)-5-amino-4-(N-succinocarboxamide)-imidazole <=> 1-(5'-Phosphoribosyl)-5-amino-4-imidazolecarboxamide. 1-(5'-Phosphoribosyl)-5-amino-4-(N-succinocarboxamide)-imidazole <=> Fumarate + 1-(5'-Phosphoribosyl)-5-amino-4-imidazolecarboxamide (R04559, EC 4.3.2.2). Catalysed by adenylosuccinate lyase: AT1G36280, AT4G18440.
- 1-(5'-Phosphoribosyl)-5-amino-4-imidazolecarboxamide <=> 1-(5'-Phosphoribosyl)-5-formamido-4-imidazolecarboxamide. 10-Formyltetrahydrofolate + 1-(5'-Phosphoribosyl)-5-amino-4-imidazolecarboxamide <=> Tetrahydrofolate + 1-(5'-Phosphoribosyl)-5-formamido-4-imidazolecarboxamide (R04560, EC 2.1.2.3). Catalysed by phosphoribosylaminoimidazolecarboxamide formyltransferase / IMP cyclohydrolase: AT2G35040.
- (2S,3S)-3-Hydroxy-2-methylbutanoyl-CoA <=> 2-Methylbut-2-enoyl-CoA. (2S,3S)-3-Hydroxy-2-methylbutanoyl-CoA <=> 2-Methylbut-2-enoyl-CoA + H2O (R04204, EC 4.2.1.17). Catalysed by enoyl-CoA hydratase: ECHIA.
- (-)-Jasmonic acid <=> Methyl jasmonate. S-Adenosyl-L-methionine + (-)-Jasmonic acid <=> S-Adenosyl-L-homocysteine + Methyl jasmonate (R05759, EC 2.1.1.141). Catalysed by jasmonate O-methyltransferase: JMT (AT1G19640).
- Divinyl chlorophyllide a <=> Chlorophyllide. Divinyl chlorophyllide a + NADPH + H+ <=> Chlorophyllide + NADP+ (R06272, EC 1.3.1.75). Catalysed by divinyl chlorophyllide a 8-vinyl-reductase: PCB2 (AT5G18660).
- Chlorophyllide <=> Protochlorophyllide. Chlorophyllide + NADP+ <=> Protochlorophyllide + NADPH + H+ (R03845, EC 1.3.1.33). Catalysed by protochlorophyllide reductase: POR_C (AT1G03630), PORB (AT4G27440), PORA (AT5G54190).
- Protochlorophyllide <=> Divinylprotochlorophyllide. Divinylprotochlorophyllide + NADPH + H+ <=> Protochlorophyllide + NADP+ (R06896, EC 1.3.1.75). Catalysed by divinyl chlorophyllide a 8-vinyl-reductase: PCB2.
- Chlorophyllide <=> Chlorophyll a. Chlorophyll a + H2O <=> Chlorophyllide + Phytol (R05618, EC 3.1.1.14). Catalysed by chlorophyllase: CLH1 (AT1G19670), CLH2 (AT5G43860).
- Chlorophyll a <=> Pheophytin a. Chlorophyll a + 2 H+ <=> Pheophytin a + Magnesium cation (R08584, EC 4.99.1.10). Catalysed by magnesium dechelatase: AT1G44000, AT4G11910, AT4G11911, NYE1 (AT4G22920).
- Chlorophyllide <=> Chlorophyll a. Chlorophyllide + Phytyl diphosphate <=> Chlorophyll a + Diphosphate (R06284, EC 2.5.1.62). Catalysed by chlorophyll/bacteriochlorophyll a synthase: G4 (AT3G51820).
- Chlorophyllide <=> 7(1)-Hydroxychlorophyllide a. Chlorophyllide + Oxygen + NADPH + H+ <=> 7(1)-Hydroxychlorophyllide a + H2O + NADP+ (R08203, EC 1.14.13.122). Catalysed by chlorophyllide a oxygenase: CH1 (AT1G44446).
- 7(1)-Hydroxychlorophyllide a <=> Chlorophyllide b. 7(1)-Hydroxychlorophyllide a + Oxygen + NADPH + H+ <=> Chlorophyllide b + 2 H2O + NADP+ (R08204, EC 1.14.13.122). Catalysed by chlorophyllide a oxygenase: CH1.
- Chlorophyllide b <=> Chlorophyll b. Chlorophyllide b + Phytyl diphosphate <=> Chlorophyll b + Diphosphate (R09067, EC 2.5.1.62). Catalysed by chlorophyll/bacteriochlorophyll a synthase: G4.
- Chlorophyll b <=> 7(1)-Hydroxychlorophyll a. 7(1)-Hydroxychlorophyll a + NAD+ <=> Chlorophyll b + NADH + H+ (R09069, EC 1.1.1.294). Catalysed by chlorophyll(ide) b reductase: NYC1 (AT4G13250), NOL (AT5G04900).
- 7(1)-Hydroxychlorophyll a <=> Chlorophyll a. 7(1)-Hydroxychlorophyll a + 2 Reduced ferredoxin + 2 H+ <=> Chlorophyll a + 2 Oxidized ferredoxin + H2O (R09071, EC 1.17.7.2). Catalysed by 7-hydroxymethyl chlorophyll a reductase: HCAR (AT1G04620).
- Chlorophyll b <=> 7(1)-Hydroxychlorophyll a. 7(1)-Hydroxychlorophyll a + NADP+ <=> Chlorophyll b + NADPH + H+ (R09070, EC 1.1.1.294). Catalysed by chlorophyll(ide) b reductase: NYC1, NOL.
- Chlorophyllide b <=> Chlorophyll b. Chlorophyll b + H2O <=> Chlorophyllide b + Phytol (R09068, EC 3.1.1.14). Catalysed by chlorophyllase: CLH1, CLH2.
- 7(1)-Hydroxychlorophyllide a <=> Chlorophyllide b. 7(1)-Hydroxychlorophyllide a + NAD+ <=> Chlorophyllide b + NADH + H+ (R08914, EC 1.1.1.294). Catalysed by chlorophyll(ide) b reductase: NYC1, NOL.
- 7(1)-Hydroxychlorophyllide a <=> Chlorophyllide b. 7(1)-Hydroxychlorophyllide a + NADP+ <=> Chlorophyllide b + NADPH + H+ (R08915, EC 1.1.1.294). Catalysed by chlorophyll(ide) b reductase: NYC1, NOL.
- Chlorophyllide <=> Pheophorbide a. Chlorophyllide + 2 H+ <=> Pheophorbide a + Magnesium cation (R09033, EC 4.99.1.10). Catalysed by magnesium dechelatase: AT1G44000, AT4G11910, AT4G11911, NYE1.
- Pheophorbide a <=> Red chlorophyll catabolite. Pheophorbide a + 2 Reduced ferredoxin + 2 H+ + Oxygen <=> Red chlorophyll catabolite + 2 Oxidized ferredoxin (R08921, EC 1.14.15.17). Catalysed by pheophorbide a oxygenase: ACD1 (AT3G44880).
- Pheophorbide a <=> Pyropheophorbide a. Pheophorbide a + H2O <=> Pyropheophorbide a + Methanol + CO2 (R08974, EC 3.1.1.82). Catalysed by pheophorbidase: MES16 (AT4G16690).
- Bacteriochlorophyllide a <=> Geranylgeranyl bacteriochlorophyllide a. Geranylgeranyl diphosphate + Bacteriochlorophyllide a <=> Geranylgeranyl bacteriochlorophyllide a + Diphosphate (R11514, EC 2.5.1.133). Catalysed by chlorophyll/bacteriochlorophyll a synthase: G4.
- Divinyl chlorophyllide a <=> Divinylprotochlorophyllide. Divinyl chlorophyllide a + NADP+ <=> Divinylprotochlorophyllide + NADPH + H+ (R06286, EC 1.3.1.33). Catalysed by protochlorophyllide reductase: POR_C, PORB, PORA.
- (-)-Epiafzelechin <=> Pelargonidin. (-)-Epiafzelechin + 2 NADP+ <=> Pelargonidin + 2 NADPH + H+ (R06541, EC 1.3.1.77). Catalysed by anthocyanidin reductase: BAN (AT1G61720).
- (-)-Epicatechin <=> Cyanidin. (-)-Epicatechin + 2 NADP+ <=> Cyanidin + 2 NADPH + H+ (R06542, EC 1.3.1.77). Catalysed by anthocyanidin reductase: BAN.
- Cyanidin <=> Leucocyanidin. Cyanidin + Succinate + CO2 + 2 H2O <=> Leucocyanidin + 2-Oxoglutarate + Oxygen + H+ (R05036, EC 1.14.20.4). Catalysed by anthocyanidin synthase: AT4G22870, LDOX.
- Leucocyanidin <=> Taxifolin. Leucocyanidin + NADP+ <=> Taxifolin + NADPH + H+ (R03636, EC 1.1.1.219). Catalysed by bifunctional dihydroflavonol 4-reductase/flavanone 4-reductase: DFR.
- Leucocyanidin <=> Taxifolin. Leucocyanidin + 2-Oxoglutarate + Oxygen <=> Taxifolin + Succinate + CO2 + H2O (R05723, EC 1.14.20.4). Catalysed by anthocyanidin synthase: AT4G22870, LDOX.
- Cyanidin 3-O-(6-O-p-coumaroyl)glucoside <=> Cyanidin 3-O-(6-O-p-coumaroyl)glucoside-5-O-glucoside. Cyanidin 3-O-(6-O-p-coumaroyl)glucoside + UDP-glucose <=> Cyanidin 3-O-(6-O-p-coumaroyl)glucoside-5-O-glucoside + UDP (R06547, EC 2.4.1.298). Catalysed by anthocyanidin 3-O-glucoside 5-O-glucosyltransferase: AT4G14090.
- (-)-Epigallocatechin <=> Delphinidin. (-)-Epigallocatechin + 2 NADP+ <=> Delphinidin + 2 NADPH + H+ (R06543, EC 1.3.1.77). Catalysed by anthocyanidin reductase: BAN.
- Delphinidin <=> Leucodelphinidin. Delphinidin + Succinate + CO2 + 2 H2O <=> Leucodelphinidin + 2-Oxoglutarate + Oxygen + H+ (R05037, EC 1.14.20.4). Catalysed by anthocyanidin synthase: AT4G22870, LDOX.
- Leucodelphinidin <=> Dihydromyricetin. Leucodelphinidin + NADP+ <=> Dihydromyricetin + NADPH + H+ (R05038, EC 1.1.1.219). Catalysed by bifunctional dihydroflavonol 4-reductase/flavanone 4-reductase: DFR.
- Delphinidin 3-O-glucoside <=> Delphinidin 3,5-diglucoside. Delphinidin 3-O-glucoside + UDP-glucose <=> Delphinidin 3,5-diglucoside + UDP (R07911, EC 2.4.1.298). Catalysed by anthocyanidin 3-O-glucoside 5-O-glucosyltransferase: AT4G14090.
- Lathosterol <=> 7-Dehydrocholesterol. Lathosterol + 2 Ferrocytochrome b5 + Oxygen + 2 H+ <=> 7-Dehydrocholesterol + 2 Ferricytochrome b5 + 2 H2O (R07215, EC 1.14.19.20). Catalysed by Delta7-sterol 5-desaturase: STE1, AT3G02590.
- 1,7-Dimethylxanthine <=> 1,7-Dimethyluric acid. 1,7-Dimethylxanthine + Oxygen + H2O <=> 1,7-Dimethyluric acid + Hydrogen peroxide (R07977, EC 1.17.3.2). Catalysed by xanthine dehydrogenase/oxidase: XDH1 (AT4G34890), XDH2 (AT4G34900).
- Xanthotoxin <=> 5-Hydroxyxanthotoxin. Xanthotoxin + [Reduced NADPH---hemoprotein reductase] + Oxygen <=> 5-Hydroxyxanthotoxin + [Oxidized NADPH---hemoprotein reductase] + H2O (R12858, EC 1.14.14.165). Catalysed by indole-3-carbonyl nitrile 4-hydroxylase: CYP82C2 (AT4G31970).
- Primary fluorescent chlorophyll catabolite <=> Red chlorophyll catabolite. Primary fluorescent chlorophyll catabolite + 2 Oxidized ferredoxin <=> Red chlorophyll catabolite + 2 Reduced ferredoxin + 2 H+ (R09032, EC 1.3.7.12). Catalysed by red chlorophyll catabolite reductase: ACD2 (AT4G37000).
- Long-chain aldehyde <=> Alkane. Long-chain aldehyde <=> Alkane + CO (R09466, EC 4.1.99.5). Catalysed by aldehyde decarbonylase: AT1G02190, CER1 (AT1G02205), AT2G37700, CER3 (AT5G57800).
- Alkane <=> Secondary alcohol (R09467). Catalysed by midchain alkane hydroxylase: CYP96A15 (AT1G57750).
- Secondary alcohol <=> Ketone (R09468). Catalysed by midchain alkane hydroxylase: CYP96A15.
- Arabidiol <=> (S)-2,3-Epoxysqualene. Arabidiol <=> (S)-2,3-Epoxysqualene + H2O (R09700, EC 4.2.1.124). Catalysed by arabidiol synthase: PEN1 (AT4G15340).
- (2E,6E)-Farnesol <=> trans,trans-Farnesyl phosphate. (2E,6E)-Farnesol + CTP <=> trans,trans-Farnesyl phosphate + CDP (R09849, EC 2.7.1.216). Catalysed by farnesol kinase: FOLK (AT5G58560).
- (+)-Secoisolariciresinol <=> (-)-Lariciresinol. (+)-Secoisolariciresinol + NADP+ <=> (-)-Lariciresinol + NADPH + H+ (R10228, EC 1.23.1.4). Catalysed by pinoresinol/lariciresinol reductase: PRR1, PRR2.
- (-)-Lariciresinol <=> (-)-Pinoresinol. (-)-Lariciresinol + NADP+ <=> (-)-Pinoresinol + NADPH + H+ (R10227, EC 1.23.1.3). Catalysed by pinoresinol/lariciresinol reductase: PRR1, PRR2.
- (2E,6E)-Farnesol <=> 2-trans,6-trans-Farnesal. (2E,6E)-Farnesol + NAD+ <=> 2-trans,6-trans-Farnesal + NADH + H+ (R10412, EC 1.1.1.354). Catalysed by NAD+-dependent farnesol dehydrogenase: FLDH (AT4G33360).
- Very-long-chain (3R)-3-hydroxyacyl-CoA <=> Very-long-chain 3-oxoacyl-CoA. Very-long-chain (3R)-3-hydroxyacyl-CoA + NADP+ <=> Very-long-chain 3-oxoacyl-CoA + NADPH + H+ (R10826, EC 1.1.1.330). Catalysed by 17beta-estradiol 17-dehydrogenase / very-long-chain 3-oxoacyl-CoA reductase: KCR2 (AT1G24470), KCR1 (AT1G67730).
- Very-long-chain (3R)-3-hydroxyacyl-CoA <=> Very-long-chain trans-2,3-dehydroacyl-CoA. Very-long-chain (3R)-3-hydroxyacyl-CoA <=> Very-long-chain trans-2,3-dehydroacyl-CoA + H2O (R10827, EC 4.2.1.134). Catalysed by very-long-chain (3R)-3-hydroxyacyl-CoA dehydratase: PAS2 (AT5G10480), AT5G59770.
- Very-long-chain trans-2,3-dehydroacyl-CoA <=> Very-long-chain acyl-CoA. Very-long-chain acyl-CoA + NADP+ <=> Very-long-chain trans-2,3-dehydroacyl-CoA + NADPH + H+ (R10828, EC 1.3.1.93). Catalysed by very-long-chain enoyl-CoA reductase: CER10 (AT3G55360).
- Bacteriochlorophyll a <=> Geranylgeranyl bacteriochlorophyllide a. Bacteriochlorophyll a + 3 NADP+ <=> Geranylgeranyl bacteriochlorophyllide a + 3 NADPH + 3 H+ (R11226, EC 1.3.1.111). Catalysed by geranylgeranyl diphosphate/geranylgeranyl-bacteriochlorophyllide a reductase: AT1G74470.
- Dihydro-4-coumaroyl-CoA <=> Phloretin. Dihydro-4-coumaroyl-CoA + 3 Malonyl-CoA <=> Phloretin + 4 CoA + 3 CO2 (R12117, EC 2.3.1.74). Catalysed by chalcone synthase: TT4.
- 9-Hydroxy-12-oxo-10(E),15(Z)-octadecadienoic acid <=> 9-Hydroxy-12-oxo-15(Z)-octadecenoic acid. 9-Hydroxy-12-oxo-10(E),15(Z)-octadecadienoic acid + NADPH + H+ <=> 9-Hydroxy-12-oxo-15(Z)-octadecenoic acid + NADP+ (R12141, EC 1.3.1.-). Catalysed by chloroplastic oxoene reductase: AT4G13010.
- Links (11R)-Carlactonoic acid and (11R)-Methyl carlactonoate. (11R)-Carlactonoic acid + S-Adenosyl-L-methionine <=> (11R)-Methyl carlactonoate + S-Adenosyl-L-homocysteine (R13561, EC 2.1.1.-). Catalysed by carlactonoate methyltransferase: AT4G36470.
- Links (11R)-Methyl carlactonoate and (11R)-Hydroxymethyl carlactonoate. (11R)-Methyl carlactonoate + 2-Oxoglutarate + Oxygen <=> (11R)-Hydroxymethyl carlactonoate + Succinate + CO2 (R13562, EC 1.14.11.-). Catalysed by methylcarlactonoate oxidoreductase: LBO1 (AT3G21420).
- Links Sinigrin and N-(Sulfonatooxy)prop-2-enimidothioate. Sinigrin + H2O <=> N-(Sulfonatooxy)prop-2-enimidothioate + D-Glucose (R13778, EC 3.2.1.147). Catalysed by myrosinase: BGLU34, BGLU35, BGLU36, TGG2, TGG1, TGG3.
- Links Indolyl-N-(sulfonatooxy)methanimidothioate and 3-Indoleacetonitrile. Indolyl-N-(sulfonatooxy)methanimidothioate <=> 3-Indoleacetonitrile + Sulfate + Sulfur (R13794). Catalysed by thiohydroximate-O-sulfate sulfate/sulfur-lyase (nitrile-forming): NSP2, NSP3, NSP1, NSP4, NSP5.
- UDP-glucose <=> D-Glucose 1-phosphate. UDP-glucose + H2O <=> UMP + D-Glucose 1-phosphate (R00287, EC 3.6.1.9). Catalysed by ectonucleotide pyrophosphatase/phosphodiesterase family member 1/3: AT4G29680.
- UDP-glucose <=> D-Glucose 1-phosphate. UTP + D-Glucose 1-phosphate <=> Diphosphate + UDP-glucose (R00289, EC 2.7.7.64, 2.7.7.9). Catalysed by UTP--glucose-1-phosphate uridylyltransferase: UGP1 (AT3G03250), UGP2 (AT5G17310); UDP-sugar pyrophosphorylase: USP (AT5G52560).
- UDP-glucose <=> Amylose. UDP-glucose + Amylose <=> UDP + Amylose (R00292, EC 2.4.1.242). Catalysed by granule-bound starch synthase: GBSS1.
- D-Fructose <=> D-Fructose 6-phosphate. ATP + D-Fructose <=> ADP + D-Fructose 6-phosphate (R00760, EC 2.7.1.1, 2.7.1.4). Catalysed by hexokinase: HXK3, HKL1, HXK2, ATHXK4, HXK1, HKL3; fructokinase: AT1G06020, AT1G06030, AT1G50390, AT1G66430, AT2G31390, AT3G59480, AT4G10260, AT5G51830.
- UDP-glucose <=> Sucrose 6'-phosphate. UDP-glucose + D-Fructose 6-phosphate <=> UDP + Sucrose 6'-phosphate (R00766, EC 2.4.1.14). Catalysed by sucrose-phosphate synthase: SPS3F (AT1G04920), ATSPS4F (AT4G10120), SPS2F (AT5G11110), SPS1F (AT5G20280).
- Sucrose 6'-phosphate <=> Sucrose. Sucrose 6'-phosphate + H2O <=> Sucrose + Orthophosphate (R00805, EC 3.1.3.24). Catalysed by sucrose-6-phosphatase: SPP1 (AT1G51420), AT2G35840, SPP2 (AT3G52340), AT3G54270.
- Sucrose <=> D-Fructose. Sucrose + H2O <=> D-Fructose + D-Glucose (R00801, EC 3.2.1.20, 3.2.1.26). Catalysed by alpha-glucosidase: AT5G11720; beta-fructofuranosidase: ATBETAFRUCT4 (AT1G12240), FRUCT5 (AT1G55120), AT1G62660, cwINV4 (AT2G36190), CWINV5 (AT3G13784), ATBFRUCT1 (AT3G13790), CWINV2 (AT3G52600), cwINV6 (AT5G11920); beta-fructofuranosidase: A/N-InvD (AT1G22650), CINV1 (AT1G35580), A/N-InvA (AT1G56560), A/N-InvF (AT1G72000), INVH (AT3G05820), A/N-InvC (AT3G06500), CINV2 (AT4G09510), A/N-InvB (AT4G34860), INV-E (AT5G22510).
- Sucrose <=> UDP-glucose. UDP-glucose + D-Fructose <=> UDP + Sucrose (R00806, EC 2.4.1.13). Catalysed by sucrose synthase: SUS6 (AT1G73370), SUS4 (AT3G43190), SUS3 (AT4G02280), SUS1 (AT5G20830), SUS5 (AT5G37180), SUS2 (AT5G49190).
- UDP-glucose <=> alpha,alpha'-Trehalose 6-phosphate. UDP-glucose + alpha-D-Glucose 6-phosphate <=> UDP + alpha,alpha'-Trehalose 6-phosphate (R02737, EC 2.4.1.15). Catalysed by trehalose 6-phosphate synthase/phosphatase: TPS7 (AT1G06410), TPS2 (AT1G16980), TPS3 (AT1G17000), TPS9 (AT1G23870), TPS10 (AT1G60140), ATTPS6 (AT1G68020), TPS8 (AT1G70290), TPS1 (AT1G78580), TPS11 (AT2G18700), TPS5 (AT4G17770), TPS4 (AT4G27550).
- alpha,alpha'-Trehalose 6-phosphate <=> alpha,alpha-Trehalose. alpha,alpha'-Trehalose 6-phosphate + H2O <=> alpha,alpha-Trehalose + Orthophosphate (R02778, EC 3.1.3.12). Catalysed by trehalose 6-phosphate phosphatase: TPPC (AT1G22210), TPPD (AT1G35910), TPPB (AT1G78090), TPPE (AT2G22190), TPPF (AT4G12430), TPPG (AT4G22590), TPPH (AT4G39770), TPPI (AT5G10100), ATTPPA (AT5G51460), TPPJ (AT5G65140); trehalose 6-phosphate synthase/phosphatase: TPS7, TPS2, TPS3, TPS9, TPS10, ATTPS6, TPS8, TPS1, TPS11, TPS5, TPS4.
- Links UDP-glucose and UDP-6-sulfoquinovose. UDP-glucose + Sulfite <=> UDP-6-sulfoquinovose + H2O (R05775, EC 3.13.1.1). Catalysed by UDP-sulfoquinovose synthase: SQD1 (AT4G33030).
- (S)-3-Methyl-2-oxopentanoic acid + Enzyme N6-(lipoyl)lysine <=> [Dihydrolipoyllysine-residue (2-methylpropanoyl)transferase] S-(2-methylbutanoyl)dihydrolipoyllysine + CO2 (R04225, EC 1.2.4.4). Catalysed by 2-oxoisovalerate dehydrogenase E1 component subunit alpha: AT1G21400, AT5G09300, AT5G34780; 2-oxoisovalerate dehydrogenase E1 component subunit beta: BCDH_BETA1 (AT1G55510), DIN4 (AT3G13450).
- Prephytoene diphosphate <=> all-trans-Phytoene + Diphosphate (R07270, EC 2.5.1.32). Catalysed by 15-cis-phytoene synthase: PSY.
- Episterol + 2 Ferrocytochrome b5 + Oxygen + 2 H+ <=> 5,7,24(28)-Ergostatrienol + 2 Ferricytochrome b5 + 2 H2O (R07505). Catalysed by Delta7-sterol 5-desaturase: STE1, AT3G02590.
- Enzyme N6-(dihydrolipoyl)lysine + NAD+ <=> Enzyme N6-(lipoyl)lysine + NADH + H+ (R07618, EC 1.8.1.4). Catalysed by dihydrolipoyl dehydrogenase: mtLPD1, LPD1, mtLPD2, AT4G16155.
- S-(Hydroxyphenylacetothiohydroximoyl)-L-cysteine + H2O <=> p-Hydroxyphenylacetothiohydroximate + Pyruvate + Ammonia (R08660, EC 4.4.1.-). Catalysed by S-alkyl-thiohydroximate lyase SUR1: SUR1.
- p-Hydroxybenzyldesulphoglucosinolate + 3'-Phosphoadenylyl sulfate <=> Sinalbin + Adenosine 3',5'-bisphosphate (R08662, EC 2.8.2.-). Catalysed by aromatic desulfoglucosinolate sulfotransferase: SOT16.
- (E)-4-Hydroxyphenylacetaldehyde oxime + L-Cysteine + NADPH + Oxygen + H+ <=> S-(Hydroxyphenylacetothiohydroximoyl)-L-cysteine + NADP+ + 2 H2O (R10672, EC 1.14.14.45). Catalysed by aromatic aldoxime N-monooxygenase: CYP83B1.

Other genes on the map
- FMO_GS-OX5 (AT1G12140): flavin-monooxygenase glucosinolate S-oxygenase 5 [K22324; EC 1.14.13.237]
- FMO_GS-OX2 (AT1G62540): flavin-monooxygenase glucosinolate S-oxygenase 2 [K22324; EC 1.14.13.237]
- FMO_GS-OX3 (AT1G62560): flavin-monooxygenase glucosinolate S-oxygenase 3 [K22324; EC 1.14.13.237]
- FMO_GS-OX4 (AT1G62570): flavin-monooxygenase glucosinolate S-oxygenase 4 [K22324; EC 1.14.13.237]
- FMO_GS-OX1 (AT1G65860): flavin-monooxygenase glucosinolate S-oxygenase 1 [K22324; EC 1.14.13.237]
- CYP711A1 (AT2G26170): cytochrome P450, family 711, subfamily A, polypeptide 1 [K20771; EC 1.14.-.-]
- BAS1 (AT2G26710): Cytochrome P450 superfamily protein [K15639; EC 1.14.-.-]
- NLP1 (AT2G27450): nitrilase-like protein 1 [K12251; EC 3.5.1.53]
- AT4G02405: S-adenosyl-L-methionine-dependent methyltransferases superfamily protein [K29202; EC 2.1.1.4]
- AOP3 (AT4G03050): 2-oxoglutarate-dependent dioxygenase [K29295; EC 1.14.11.-]
- PPDK (AT4G15530): pyruvate orthophosphate dikinase [K01006; EC 2.7.9.1]
- AT4G33070: Thiamine pyrophosphate dependent pyruvate decarboxylase family protein [K01568; EC 4.1.1.1]
- AT5G01320: Thiamine pyrophosphate dependent pyruvate decarboxylase family protein [K01568; EC 4.1.1.1]
- PDC3 (AT5G01330): pyruvate decarboxylase-3 [K01568; EC 4.1.1.1]
- PDC2 (AT5G54960): pyruvate decarboxylase-2 [K01568; EC 4.1.1.1]

Modules complete in this genome
- Lysine biosynthesis, DAP aminotransferase pathway, aspartate => lysine (M00527)
- Tocopherol/tocotorienol biosynthesis, homogentisate + phytyl/geranylgeranyl-PP => tocopherol/tocotorienol (M00112)
- Jasmonic acid biosynthesis (M00113)
- Valine/isoleucine biosynthesis, pyruvate => valine / 2-oxobutanoate => isoleucine (M00019)
- Cysteine biosynthesis, serine => cysteine (M00021)
- Shikimate pathway, phosphoenolpyruvate + erythrose-4P => chorismate (M00022)
- Tryptophan biosynthesis, chorismate => tryptophan (M00023)
- Riboflavin biosynthesis, plants and bacteria, GTP => riboflavin/FMN/FAD (M00125)
- Ethylene biosynthesis, methionine => ethylene (M00368)
- C10-C20 isoprenoid biosynthesis, bacteria (M00364)
- C10-C20 isoprenoid biosynthesis, plants (M00366)
- Histidine biosynthesis, PRPP => histidine (M00026)
- Glucosinolate biosynthesis, tryptophan => glucobrassicin (M00370)
- Tyrosine biosynthesis, chorismate => arogenate => tyrosine (M00040)
- Flavanone biosynthesis, phenylalanine => naringenin (M00137)
- Flavonoid biosynthesis, naringenin => pelargonidin (M00138)
- Monolignol biosynthesis, phenylalanine/tyrosine => monolignol (M00039)
- Glyoxylate cycle (M00012)
- Abscisic acid biosynthesis, plants, 9'-cis-neoxanthin/9-cis-violaxanthin => abscisic acid (M00372)
- Ascorbate biosynthesis, plants, fructose-6P => ascorbate (M00114)
- Threonine biosynthesis, aspartate => homoserine => threonine (M00018)
- Heme biosynthesis, plants and bacteria, glutamate => heme (M00121)
- C5 isoprenoid biosynthesis, mevalonate pathway (M00095)
- C5 isoprenoid biosynthesis, non-mevalonate pathway (M00096)
- Lycopene biosynthesis, geranylgeranyl-PP => lycopene (M00097)
- Photorespiration (M00532)
- Leucine biosynthesis, 2-oxoisovalerate => 2-oxoisocaproate (M00432)
- Phenylalanine biosynthesis, chorismate => arogenate => phenylalanine (M00910)
- Gibberellin A12 biosynthesis, plants, GAPP => GA12 (M00927)
- Phytosterol biosynthesis, squalene 2,3-epoxide => campesterol/sitosterol (M00917)
- Phylloquinone biosynthesis, chorismate (+ phytyl-PP) => phylloquinol (M00932)
- Plastoquinone biosynthesis, homogentisate + solanesyl-PP => plastoquinol (M00933)
- Gibberellin A4/A1 biosynthesis, plants, GA12/GA53 => GA4/GA1 (M00928)
- Lutein biosynthesis, plants, lycopene => lutein (M01040)
- Xanthophyll cycle (M01046)
- Zeaxanthin biosynthesis, lycopene => beta-carotene => zeaxanthin (M01045)

Related pathways
- Glycolysis / Gluconeogenesis; Citrate cycle (TCA cycle); Pentose phosphate pathway; Ascorbate and aldarate metabolism; Cutin, suberine and wax biosynthesis; Steroid biosynthesis; Ubiquinone and other terpenoid-quinone biosynthesis; Arginine biosynthesis; Purine metabolism; Caffeine metabolism; Alanine, aspartate and glutamate metabolism; Glycine, serine and threonine metabolism; Monobactam biosynthesis; Cysteine and methionine metabolism; Valine, leucine and isoleucine degradation; Valine, leucine and isoleucine biosynthesis; Lysine biosynthesis; Histidine metabolism; Tryptophan metabolism; Phenylalanine, tyrosine and tryptophan biosynthesis; Phosphonate and phosphinate metabolism; Cyanoamino acid metabolism; Starch and sucrose metabolism; Glycerolipid metabolism; Glycerophospholipid metabolism; alpha-Linolenic acid metabolism; Glyoxylate and dicarboxylate metabolism; Butanoate metabolism; Riboflavin metabolism; Pantothenate and CoA biosynthesis; Porphyrin metabolism; Terpenoid backbone biosynthesis; Indole alkaloid biosynthesis; Monoterpenoid biosynthesis; Diterpenoid biosynthesis; Brassinosteroid biosynthesis; Carotenoid biosynthesis; Zeatin biosynthesis; Sesquiterpenoid and triterpenoid biosynthesis; Phenylpropanoid biosynthesis; Flavonoid biosynthesis; Anthocyanin biosynthesis; Flavone and flavonol biosynthesis; Stilbenoid, diarylheptanoid and gingerol biosynthesis; Isoquinoline alkaloid biosynthesis; Tropane, piperidine and pyridine alkaloid biosynthesis; Betalain biosynthesis; Glucosinolate biosynthesis; Biosynthesis of various plant secondary metabolites
